AGORA2 Clostridium butyricum 5521: Reactions with no subsystem
Organism: Clostridium butyricum 5521
16 reactions and 18 genes.

- ADP [cytosol] + 4 proton [extracellular space] + hydrogenphosphate [cytosol] -> ATP [cytosol] + Water [cytosol] + 3 proton [cytosol]. ATP synthase (four protons for one ATP) (EC 3.6.3.14), encoded by unknown genes and CBY_RS19580 and CBY_RS19565 and unknown gene and CBY_RS19570 and CBY_RS19575 and CBY_RS19585 and unknown gene. MetaNetX MNXR81785.
- 2 proton [cytosol] + 0.5 O2 [cytosol] + Ubiquinol-8 [cytosol] -> Water [cytosol] + 2 proton [extracellular space] + Ubiquinone-8 [cytosol]. cytochrome oxidase bd (ubiquinol-8: 2 protons) (EC 1.10.3.14), encoded by unknown gene and CBY_RS17760 and unknown gene and (CBY_RS08600 or CBY_RS17765) and unknown genes. MetaNetX MNXR55178.
- proton + Nicotinamide adenine dinucleotide - reduced + Riboflavin -> Nicotinamide adenine dinucleotide + Reduced riboflavin in the cytosol. flavin reductase (NAD) (EC 1.5.1.36, 1.5.1.41), encoded by CBY_RS07560. MetaNetX MNXR82867.
- Reduced ferredoxin -> Oxidized ferredoxin + Hydrogen in the cytosol. hydrogen:ferredoxin oxidoreductase (EC 1.12.7.2), no gene assigned.
- proton + Nicotinamide adenine dinucleotide - reduced + Ubiquinone-8 -> Nicotinamide adenine dinucleotide + Ubiquinol-8 in the cytosol. NADH dehydrogenase (ubiquinone-8 ) (EC 1.6.5.3), encoded by CBY_RS14420 or WP_003415536.1. MetaNetX MNXR83430.
- 4.5 proton [cytosol] + Nicotinamide adenine dinucleotide - reduced [cytosol] + Ubiquinone-8 [cytosol] -> 3.5 proton [extracellular space] + Nicotinamide adenine dinucleotide [cytosol] + Ubiquinol-8 [cytosol]. NADH dehydrogenase (ubiquinone-8 & 3.5 protons) (EC 1.6.5.3), encoded by WP_003406705.1 or WP_003406979.1. MetaNetX MNXR83431.
- 2-Demethylmenaquinone 8 [cytosol] + 3.8 proton [cytosol] + Nicotinamide adenine dinucleotide - reduced [cytosol] -> 2-Demethylmenaquinol 8 [cytosol] + 2.8 proton [extracellular space] + Nicotinamide adenine dinucleotide [cytosol]. NADH dehydrogenase (demethylmenaquinone-8 & 2.8 protons) (EC 1.6.5.3), encoded by WP_003406705.1 or WP_003406979.1. MetaNetX MNXR69517.
- 2-Demethylmenaquinone 8 + proton + Nicotinamide adenine dinucleotide - reduced -> 2-Demethylmenaquinol 8 + Nicotinamide adenine dinucleotide in the cytosol. NADH dehydrogenase (demethylmenaquinone-8 & 0 protons) (EC 1.6.5.3), encoded by WP_003415536.1 or CBY_RS14420. MetaNetX MNXR26765.
- 2 proton [cytosol] + Nitrate [cytosol] + Ubiquinol-8 [cytosol] -> Water [cytosol] + 2 proton [extracellular space] + Nitrite [cytosol] + Ubiquinone-8 [cytosol]. Nitrate reductase (Ubiquinol-8) (EC 1.7.99.4), encoded by CBY_RS19985. MetaNetX MNXR55771.
- 5 proton + 3 Nicotinamide adenine dinucleotide - reduced + Nitrite -> 2 Water + 3 Nicotinamide adenine dinucleotide + Ammonium in the cytosol. nitrite Reductase (NADH) (EC 1.7.1.15), encoded by CBY_RS19990 or (CBY_RS19985 and unknown genes. MetaNetX MNXR83471.
- 5 proton + 3 Nicotinamide adenine dinucleotide phosphate - reduced + Nitrite -> 2 Water + 3 Nicotinamide adenine dinucleotide phosphate + Ammonium in the cytosol. Nitrite reductase (NADP) (EC 1.7.1.4), encoded by CBY_RS19990. MetaNetX MNXR83472.
- Glycerol 3-phosphate + Chinone <-> Dihydroxyacetone phosphate + Hydroquinone in the cytosol. sn-glycerol 3-phosphate:quinone oxidoreductase, encoded by CBY_RS05810 or FF104_RS05440 or CBY_RS02915.
- proton + Menaquinone 8 + Nicotinamide adenine dinucleotide - reduced -> Menaquinol 8 + Nicotinamide adenine dinucleotide in the cytosol. NADH dehydrogenase (menaquinone-8 & 0 protons) (EC 1.6.5.3), encoded by CBY_RS14420 or WP_003415536.1. MetaNetX MNXR83428.
- 2 proton [cytosol] + Menaquinol 8 [cytosol] + Nitrate [cytosol] -> Water [cytosol] + 2 proton [extracellular space] + Menaquinone 8 [cytosol] + Nitrite [cytosol]. Nitrate reductase (Menaquinol-8) (EC 1.7.99.4), encoded by CBY_RS19985. MetaNetX MNXR69545.
- 3 proton [cytosol] + Menaquinone 8 [cytosol] + Nicotinamide adenine dinucleotide - reduced [cytosol] -> 2 proton [extracellular space] + Menaquinol 8 [cytosol] + Nicotinamide adenine dinucleotide [cytosol]. NADH dehydrogenase (menaquinone-8 & 2 protons) (EC 1.6.5.3), encoded by WP_003406979.1 or WP_003406705.1. MetaNetX MNXR69516.
- 0.0030965 10-Formyltetrahydrofolate + 0.0030965 2-Demethylmenaquinone 8 + 0.0030965 5-Methyltetrahydrofolate + 0.0030965 acyl carrier protein + 0.025011 Peptidoglycan polymer (n subunits) + 0.0030965 Adenosylcobalamin + 0.42793 L-alanine + 0.0030965 S-Adenosyl-L-methionine + 0.2467 L-arginine + 0.20083 L-asparagine + 0.20083 L-aspartate + 40.1102 ATP + 0.0030965 calcium(2+) + 0.0030965 Chloride + 0.010648 cardiolipin (tetraoctadecanoyl, n-C18:0) + 0.010648 cardiolipin (14-methyl-hexadecanoyl, anteiso-C17) + 0.010648 cardiolipin (15-methyl-hexadecanoyl, iso-C17) + 0.0030965 Coenzyme A + 0.0030965 Co2+ + 0.084104 CTP + 0.0030965 Cu2+ + 0.076147 L-cysteine + 0.022818 dATP + 0.0092299 dCTP + 0.0092299 dGTP + DNA replication + 0.022818 dTTP + 0.0030965 Flavin adenine dinucleotide oxidized + 0.0030965 Fe2+ + 0.0030965 Fe3+ + 0.21909 L-glutamine + 0.21909 L-glutamate + 0.50987 Glycine + 0.001806 glycerol teichoic acid (n=45), linked, unsubstituted + 0.001806 glycerol teichoic acid (n=45), linked, D-ala substituted + 0.001806 glycerol teichoic acid (n=45), linked, glucose substituted + 0.0030965 Reduced glutathione + 0.13541 GTP + 35.5403 Water + 0.079264 L-histidine + 0.2418 L-isoleucine + 0.0030965 potassium + 0.37539 L-leucine + 0.28544 L-lysine + 0.1278 L-methionine + 0.0030965 magnesium + 0.0030965 Mn2+ + 0.0030965 Menaquinone 8 + 0.0030965 Nicotinamide adenine dinucleotide + 0.0030965 Nicotinamide adenine dinucleotide phosphate + 0.010648 phosphatidylethanolamine (dioctadecanoyl, n-C18:0) + 0.010648 Phosphatidylethanolamine (14-methyl-hexadecanoyl, anteiso-C17) + 0.010648 Phosphatidylethanolamine (15-methyl-hexadecanoyl, iso-C17) + 0.010648 Phosphatidylglycerol (dioctadecanoyl, n-C18:0) + 0.010648 Phosphatidylglycerol (14-methyl-hexadecanoyl, anteiso-C17) + 0.010648 Phosphatidylglycerol (15-methyl-hexadecanoyl, iso-C17) + 0.15452 L-phenylalanine + 0.0030965 Protoheme + 0.18435 L-proline + Protein biosynthesis + 0.0030965 Putrescine + 0.0030965 Pyridoxal 5-phosphate + 0.0030965 Ubiquinone-8 + 0.0030965 Riboflavin + RNA transcription + 0.17946 L-serine + 0.0030965 Siroheme + 0.0030965 sulfate + 0.0030965 Spermidine + 0.001885 minor teichoic acid (acetylgalactosamine glucose phosphate, n=30) + 0.001806 teichuronic acid (GlcA + GalNac, 45 repeating unit) + 0.0030965 5,6,7,8-Tetrahydrofolate + 0.0030965 Thiamine diphosphate + 0.21107 L-threonine + 0.047202 L-tryptophan + 0.12068 L-tyrosine + 0.025011 Undecaprenyl diphosphate + 0.001806 UDP-D-glucuronate + 0.090832 UTP + 0.35223 L-valine + 0.0030965 Zinc -> 0.025011 Peptidoglycan polymer (n-1 subunits) + 40 ADP + 0.0030965 apoprotein + Produced biomass + 0.0030965 Cobinamide + 0.0030965 5,6-Dimethylbenzimidazole + 40 proton + 39.9969 hydrogenphosphate + 0.48462 Diphosphate in the cytosol. bio1, no gene assigned.